MegaModel for ASV00895 from 2 GCFs (ModelSEED/ProjectNotebooks): Amino Acid Metabolism
Organism: an organism or community that the file does not name
3 reactions and 6 genes.
The model file names no subsystems; reactions are grouped by the subsystem or pathway that their identifiers have in BiGG, VMH, KEGG or MetaCyc, so a group may be only a fragment of its pathway.

1. 2-Acetolactate pyruvate-lyase (carboxylating), EC 2.2.1.6
   (S)-2-Acetolactate + Thiamine diphosphate ⇌ Hydroxy ethyl Thiamin diphosphate + Pyruvate  (cytosol)
   Genes: Curtobacterium_flaccumfaciens_MEB126__.RAST.CDS.637 and Curtobacterium_flaccumfaciens_MEB126__.RAST.CDS.636
   MetaNetX MNXR70454

2. Pyridoxine biosynthesis glutamine amidotransferase, EC 2.4.2.-
   Glyceraldehyde 3-phosphate + L-glutamine + D-ribulose 5-phosphate(2-) → Pyridoxal 5-phosphate + L-glutamate + 3 Water + proton + hydrogenphosphate  (cytosol)
   Genes: Curtobacterium_flaccumfaciens_MEB126__.RAST.CDS.1813 or Curtobacterium_flaccumfaciens_MEB126__.RAST.CDS.1812
   MetaNetX MNXR79873

3. 1-pyrroline-5-carboxylate dehydrogenase, EC 1.5.1.12
   L-Glutamate 5-semialdehyde + Water + Nicotinamide adenine dinucleotide → L-glutamate + 2 proton + Nicotinamide adenine dinucleotide - reduced  (cytosol)
   Genes: Curtobacterium_flaccumfaciens_MEB126__.RAST.CDS.3517 or Curtobacterium_flaccumfaciens_MEB126__.RAST.CDS.2355
   MetaNetX MNXR32297